Purine and Pyrimidine Biosynthesis in an organism or community that the file does not name
Subsystem of bin_2_unicycler (gzampieri/coco_paper), a genome-scale metabolic model of an organism or community that the file does not name. It holds 23 reactions and 24 genes.
The model file names no subsystems; reactions are grouped by the subsystem or pathway that their identifiers have in BiGG, VMH, KEGG or MetaCyc, so a group may be only a fragment of its pathway.

reaction | equation | compartment | EC | gene rule | PMID
Adenylosuccinate synthase | L-Aspartate + GTP + IMP → N6-(1,2-Dicarboxyethyl)-AMP + GDP + 2 H+ + Phosphate | cytosol | 6.3.4.4 | bin_2_unicycler__2_231 | -
Adenylsuccinate lyase | N6-(1,2-Dicarboxyethyl)-AMP ⇌ AMP + Fumarate | cytosol | 4.3.2.2 | bin_2_unicycler__15_15 | -
Adenylosuccinate lyase | (S)-2-[5-Amino-1-(5-phospho-D-ribosyl)imidazole-4-carboxamido]succinate ⇌ 5-Amino-1-(5-Phospho-D-ribosyl)imidazole-4-carboxamide + Fumarate | cytosol | 4.3.2.2 | bin_2_unicycler__15_15 | -
Phosphoribosylaminoimidazolecarboxamide formyltransferase | 10-Formyltetrahydrofolate + 5-Amino-1-(5-Phospho-D-ribosyl)imidazole-4-carboxamide ⇌ 5-Formamido-1-(5-phospho-D-ribosyl)imidazole-4-carboxamide + 5,6,7,8-Tetrahydrofolate | cytosol | 2.1.2.3 | bin_2_unicycler__17_45 | -
IMP cyclohydrolase | H2O + IMP ⇌ 5-Formamido-1-(5-phospho-D-ribosyl)imidazole-4-carboxamide | cytosol | 3.5.4.10 | bin_2_unicycler__17_45 | -
Phosphoribosylglycinamide formyltransferase | 10-Formyltetrahydrofolate + N1-(5-Phospho-D-ribosyl)glycinamide ⇌ N2-Formyl-N1-(5-phospho-D-ribosyl)glycinamide + H+ + 5,6,7,8-Tetrahydrofolate | cytosol | 2.1.2.2 | bin_2_unicycler__12_32 | -
Phosphoribosylformylglycinamidine synthase | ATP + N2-Formyl-N1-(5-phospho-D-ribosyl)glycinamide + L-Glutamine + H2O → ADP + 2-(Formamido)-N1-(5-phospho-D-ribosyl)acetamidine + L-Glutamate + H+ + Phosphate | cytosol | 6.3.5.3 | bin_2_unicycler__3_207 | -
Phosphoribosylaminoimidazole synthase | ATP + 2-(Formamido)-N1-(5-phospho-D-ribosyl)acetamidine → ADP + 5-amino-1-(5-phospho-D-ribosyl)imidazole + 2 H+ + Phosphate | cytosol | 6.3.3.1 | bin_2_unicycler__12_31 | -
Aspartate carbamoyltransferase | L-Aspartate + Carbamoyl phosphate → N-Carbamoyl-L-aspartate + H+ + Phosphate | cytosol | 2.1.3.2 | bin_2_unicycler__9_1 | -
Dihydroorotase | (S)-Dihydroorotate + H2O ⇌ N-Carbamoyl-L-aspartate + H+ | cytosol | 3.5.2.3 | bin_2_unicycler__39_13 or bin_2_unicycler__9_2 | -
CTP synthase (glutamine) | ATP + L-Glutamine + H2O + UTP → ADP + CTP + L-Glutamate + 2 H+ + Phosphate | cytosol | 6.3.4.2 | bin_2_unicycler__1_29 | -
Dihydoorotic acid dehydrogenase (quinone8) | (S)-Dihydroorotate + Ubiquinone-8 → Orotate + Ubiquinol-8 | cytosol | - | bin_2_unicycler__8_36 | -
Orotate phosphoribosyltransferase | Orotidine 5'-phosphate + Diphosphate ⇌ Orotate + 5-Phospho-alpha-D-ribose 1-diphosphate | cytosol | 2.4.2.10 | bin_2_unicycler__9_12 | -
Glutamine phosphoribosyldiphosphate amidotransferase | L-Glutamine + H2O + 5-Phospho-alpha-D-ribose 1-diphosphate → L-Glutamate + Diphosphate + 5-Phospho-beta-D-ribosylamine | cytosol | 2.4.2.14 | bin_2_unicycler__6_120 | -
Phosphoribosylglycinamide synthase | ATP + Glycine + 5-Phospho-beta-D-ribosylamine ⇌ ADP + N1-(5-Phospho-D-ribosyl)glycinamide + H+ + Phosphate | cytosol | 6.3.4.13 | bin_2_unicycler__17_44 | -
GAR transformylase-T | ATP + Formate + N1-(5-Phospho-D-ribosyl)glycinamide → ADP + N2-Formyl-N1-(5-phospho-D-ribosyl)glycinamide + H+ + Phosphate | cytosol | 2.1.2.- | - | -
Dihydroorotic acid (menaquinone-8) | (S)-Dihydroorotate + Menaquinone 8 → Menaquinol 8 + Orotate | cytosol | - | bin_2_unicycler__8_36 | -
Dihydoorotic acid dehydrogenase  irreversible | (S)-Dihydroorotate + O2 → Hydrogen peroxide + Orotate | cytosol | 1.3.99.11 | bin_2_unicycler__8_36 | -
IMP dehydrogenase | H2O + IMP + Nicotinamide adenine dinucleotide → H+ + Nicotinamide adenine dinucleotide - reduced + Xanthosine 5'-phosphate | cytosol | 1.1.1.205 | bin_2_unicycler__10_11 or bin_2_unicycler__13_59 or bin_2_unicycler__19_20 or bin_2_unicycler__47_2 or bin_2_unicycler__7_84 | -
GMP synthase | ATP + Ammonium + Xanthosine 5'-phosphate → AMP + GMP + 2 H+ + Diphosphate | cytosol | 6.3.5.2 | bin_2_unicycler__14_76 | -
GMP synthase | ATP + L-Glutamine + H2O + Xanthosine 5'-phosphate → AMP + L-Glutamate + GMP + 2 H+ + Diphosphate | cytosol | 6.3.5.2 | bin_2_unicycler__14_76 or bin_2_unicycler__7_85 | -
Orotidine-5'-phosphate decarboxylase | H+ + Orotidine 5'-phosphate → CO2 + UMP | cytosol | 4.1.1.23 | bin_2_unicycler__6_45 | -
Phosphoribosylaminoimidazolesuccinocarboxamide synthase | 5-amino-1-(5-phospho-D-ribosyl)imidazole-4-carboxylate + L-Aspartate + ATP → (S)-2-[5-Amino-1-(5-phospho-D-ribosyl)imidazole-4-carboxamido]succinate + ADP + H+ + Phosphate | cytosol | 6.3.2.6 | bin_2_unicycler__16_52 or bin_2_unicycler__48_9 | -